One subsystem of simplified_wt_putida (SBGlab/PET2PHA), a genome-scale metabolic model of Pseudomonas putida KT2440: 20 reactions and 16 genes.
The model file names no subsystems; reactions are grouped by the subsystem or pathway that their identifiers have in BiGG, VMH, KEGG or MetaCyc, so a group may be only a fragment of its pathway.

reaction | equation | compartment | EC | gene rule | PMID
lysine oxygenase | O2 + L_Lysine -> H2O + H + CO2 + 5_Aminopentanamide | cytosol | 1.13.12.2 | PP_0383 | -
5 aminopentanamide amidohydrolase | H2O + H + 5_Aminopentanamide -> Ammonium + 5_Aminopentanoate | cytosol | - | PP_0382 | -
5 aminopentanoate2 oxoglutarate aminotransferase | 5_Aminopentanoate + 2_Oxoglutarate <-> L_Glutamate + 5_Oxopentanoate | cytosol | 2.6.1.48 | PP_0214 | -
2 aminoadipate transaminase | 2_Oxoadipate + L_Glutamate <-> L 2 Aminoadipate + 2_Oxoglutarate | cytosol | 2.6.1.39 | - | -
Cadaverine aminotranferase | 1 5 Diaminopentane + 2_Oxoglutarate -> H2O + H + L_Glutamate + Piperideine | cytosol | - | - | -
Piperideine dehydrogenase | 2 H2O + NAD+ + Piperideine -> H + Nicotinamide adenine dinucleotide reduced + 5_Aminopentanoate | cytosol | 1.5.1 | - | -
D Lysine2 oxoglutarate aminotransferase | 2_Oxoglutarate + D_Lysine <-> 6 Amino 2 oxohexanoate + D_Glutamate | cytosol | - | PP_3590 | -
6 Amino 2 oxohexanoate cyclation | 6 Amino 2 oxohexanoate <-> H2O + delta1 Piperideine 2 carboxylate | cytosol | - | PP_s0001 | -
L PipecolateNADP 2 oxidoreductase | H + Nicotinamide adenine dinucleotide phosphate reduced + delta1 Piperideine 2 carboxylate -> NADP+ + L_Pipecolate | cytosol | 1.5.1.1, 1.5.1.21, 1.5.1.25 | PP_3591 | -
L Pipecolateoxygen 1 6 oxidoreductase | L_Pipecolate + O2 -> H + Hydrogen_peroxide + 2 3 4 5 Tetrahydropyridine 2 carboxylate | cytosol | 1.5.3.7 | PP_5257 | -
2 Aminoadipate 6 semialdehyde | H2O + H + 2 3 4 5 Tetrahydropyridine 2 carboxylate <-> L 2 Aminoadipate 6 semialdehyde | cytosol | 1.2.1.31, 1.4.1.18 | PP_s0001 | -
L aminoadipate semialdehyde dehydrogenase NADH | H2O + NAD+ + L 2 Aminoadipate 6 semialdehyde -> 2 H + Nicotinamide adenine dinucleotide reduced + L 2 Aminoadipate | cytosol | 1.2.1.31 | PP_5258 | -
D Lysinepyruvate aminotransferase | Pyruvate + D_Lysine <-> D_Alanine + 6 Amino 2 oxohexanoate | cytosol | - | PP_3590 | -
glutarate semialdehydeNAD oxidoreductase | H2O + NAD+ + 5_Oxopentanoate <-> 2 H + Nicotinamide adenine dinucleotide reduced + Glutarate | cytosol | 1.2.1.20 | PP_0213 | -
glutaryl CoA synthetase | ATP + Coenzyme_A + Glutarate -> ADP + Phosphate + Glutaryl_CoA | cytosol | 6.2.1.6 | - | -
glutaryl CoA dehydrogenase citosol | H + FAD + Glutaryl_CoA -> CO2 + Crotonoyl_CoA + FADH2 | cytosol | 1.3.8.6, 1.3.99.7 | PP_0158 | -
lysine racemase | L_Lysine <-> D_Lysine | cytosol | 5.1.1.5, 5.1.1.9 | - | -
D Amino acid dehydrogenase | H2O + FAD + D_Lysine -> Ammonium + FADH2 + 6 Amino 2 oxohexanoate | cytosol | - | PP_3596 or PP_5270 or PP_4434 or PP_2246 | -
2 Oxoadipatelipoamde 2 oxidoreductase decarboxylating and acceptor succinylating | H + 2_Oxoadipate + Lipoamide -> CO2 + S_Glutaryldihydrolipoamide | cytosol | 1.2.4.2 | PP_4188 | -
Glutaryl CoAdihydrolipoamide S succinyltransferase | Coenzyme_A + S_Glutaryldihydrolipoamide -> Dihydrolipoamide + Glutaryl_CoA | cytosol | 2.3.1.61 | PP_4189 | -

Subsystem: Lysine metabolism